Thiamine metabolism in Rhodanobacter denitrificans
Subsystem of KBase model GCF_000230695.2, a genome-scale metabolic model of Rhodanobacter denitrificans. It holds 4 reactions and 3 genes.
The model file names no subsystems; reactions are grouped by the subsystem or pathway that their identifiers have in BiGG, VMH, KEGG or MetaCyc, so a group may be only a fragment of its pathway.

reaction | equation | compartment | EC | gene rule | PMID
1-Deoxy-D-xylulose-5-phosphate pyruvate-lyase (carboxylating) | Pyruvate + H+ + Glyceraldehyde3-phosphate → CO2 + 1-deoxy-D-xylulose5-phosphate | cytosol | 2.2.1.7 | R2APBS1_RS15690 | -
ATP:4-amino-2-methyl-5-phosphomethylpyrimidine phosphotransferase | ATP + H+ + 4-Amino-5-phosphomethyl-2-methylpyrimidine → ADP + 4-Amino-2-methyl-5-diphosphomethylpyrimidine | cytosol | 2.7.4.7 | - | -
2-methyl-4-amino-5-hydroxymethylpyrimidine-diphosphate:4-methyl-5-(2-phosphoethyl)-thiazole 2-methyl-4-aminopyridine-5-methenyltransferase | 4-Methyl-5--2-phosphoethyl-thiazole + 4-Amino-2-methyl-5-diphosphomethylpyrimidine ⇌ PPi + Thiamine phosphate | cytosol | 2.5.1.3 | R2APBS1_RS01855 | -
ATP:thiamin-phosphate phosphotransferase | ATP + H+ + Thiamine phosphate ⇌ ADP + TPP | cytosol | 2.7.4.16 | R2APBS1_RS03800 | -